One subsystem of filtered-Reactions.tbl (DriesClose/Validation-PaRMMoSaHN), a genome-scale metabolic model of an organism or community that the file does not name: 6 reactions and 4 genes.

- H2O + Melitose => D-Fructose + Melibiose in the cytosol. Raffinose fructohydrolase (EC 3.2.1.26), encoded by HFBJIN_19325 or HFBJIN_19785 or HFBJIN_19820 or HFBJIN_25575.
- H2O + Stachyose => D-Fructose + Manninotriose in the cytosol. Stachyose fructohydrolase (EC 3.2.1.26), encoded by HFBJIN_19325 or HFBJIN_19785 or HFBJIN_19820 or HFBJIN_25575.
- H2O + 6-Phosphosucrose => D-Fructose + D-glucose-6-phosphate in the cytosol. Sucrose 6-phosphate fructohydrolase (EC 3.2.1.26), encoded by HFBJIN_19325 or HFBJIN_19785 or HFBJIN_19820 or HFBJIN_25575.
- H2O + Sucrose => ALPHA-D-GLUCOSE + FRUCTOSE in the cytosol. sucrose alpha-glucohydrolase (EC 3.2.1.26, 3.2.1.48), encoded by HFBJIN_19325 or HFBJIN_19785 or HFBJIN_19820 or HFBJIN_25575.
- H2O + 6-Phosphosucrose => FRUCTOSE + 6-O-phosphonato-alpha-D-glucopyranose in the cytosol. R06102 (EC 3.2.1.26), encoded by HFBJIN_19325 or HFBJIN_19785 or HFBJIN_19820 or HFBJIN_25575.
- H2O + Sucrose => D-Fructose + ALPHA-D-GLUCOSE in the cytosol. sucrose alpha-glucohydrolase (EC 3.2.1.26), encoded by HFBJIN_19325 or HFBJIN_19785 or HFBJIN_19820 or HFBJIN_25575.

Subsystem: inulin degradation